L-alanine biosynthesis I in an organism or community that the file does not name
Subsystem of 370_genome (pavan-kumar-s/community_modelling), a genome-scale metabolic model of an organism or community that the file does not name. It holds 4 reactions and 3 genes.

reaction | equation | compartment | EC | gene rule | PMID
rxn00806_c0: L-Leucine:2-oxoglutarate aminotransferase | 2-Oxoglutarate + L-Leucine ⇌ L-Glutamate + 4MOP | cytosol | 2.6.1.42 | NODE_1_553778_554845 or NODE_1_156009_157103 | -
rxn00903_c0: L-Valine:2-oxoglutarate aminotransferase | 2-Oxoglutarate + L-Valine ⇌ L-Glutamate + 3-Methyl-2-oxobutanoate | cytosol | 2.6.1.42 | NODE_1_553778_554845 or NODE_1_156009_157103 | -
rxn01575_c0: L-Isoleucine:2-oxoglutarate aminotransferase | 2-Oxoglutarate + L-Isoleucine ⇌ L-Glutamate + 3MOP | cytosol | 2.6.1.42 | NODE_1_553778_554845 or NODE_1_156009_157103 | -
rxn00904_c0: L-Valine:pyruvate aminotransferase | Pyruvate + L-Valine ⇌ L-Alanine + 3-Methyl-2-oxobutanoate | cytosol | 2.6.1.66 | NODE_2_269589_268450 | -

Genes: NODE_1_553778_554845, NODE_1_156009_157103, NODE_2_269589_268450